One subsystem of Th2_SpecificModel_matlab (HelikarLab/COMO), a genome-scale metabolic model of Homo sapiens: 191 reactions and 7 genes (part 2 of 2).

- H2O [cytoplasm] ⇌ H2O [endoplasmic_reticulum]. H2O endoplasmic reticulum transport, no gene assigned.
- Cholest-5-En-3Beta-Yl Hexadecanoate [endoplasmic_reticulum] → Cholest-5-En-3Beta-Yl Hexadecanoate [cytoplasm]. Transport of Cholesterol-Ester-Palm, Endoplasmatic Reticulum, within Lipoproteins, no gene assigned. Lipids, retinyl palmitate, squalene and non-cholesterol sterols were measured at baseline and after 3, 4, 6, 9, 12 and 24 h postprandially in plasma, chylomicron, VLDL and VLDL bottom and, in six randomly chosen subjects, also in IDL, LDL and HDL. In the fasting samples, squalene was mainly transported in LDL and HDL, whereas in squalene-supplemented postprandium most of squalene was carried in the triglyceride-rich lipoproteins. Postprandial squalene and retinyl palmitate curves closely resembled each other. After the squalene-enriched dietary fat load, squalene was significantly increased co
- 4-Hydroxyestradiol [cytoplasm] ⇌ 4-Hydroxyestradiol [endoplasmic_reticulum]. Hydroxylated estrogen derivative transport, no gene assigned. unknown mechanism, hydroxylated (inactivated) estrogen derivative needs to be transported out of the cell NJ
- Cholesterol Ester [cytoplasm] ⇌ Cholesterol Ester [endoplasmic_reticulum]. HMR 0020, no gene assigned.
- 1-Phosphatidyl-1D-Myo-Inositol [cytoplasm] ⇌ 1-Phosphatidyl-1D-Myo-Inositol [endoplasmic_reticulum]. HMR 0467, no gene assigned.
- Sphingomyelin [cytoplasm] ⇌ Sphingomyelin [endoplasmic_reticulum]. HMR 0771, no gene assigned.
- 5-Hydroxyeicosatetraenoate [cytoplasm] → 5-Hydroxyeicosatetraenoate [endoplasmic_reticulum]. HMR 0966, no gene assigned.
- Prostaglandin-G2 [cytoplasm] ⇌ Prostaglandin-G2 [endoplasmic_reticulum]. HMR 1306, no gene assigned.
- Prostaglandin H2 [cytoplasm] ⇌ Prostaglandin H2 [endoplasmic_reticulum]. HMR 1311, no gene assigned.
- 9S,11,15S-Trihydroxy-Thromboxa-5Z,13E-Dien-1-Oic Acid [cytoplasm] ⇌ 9S,11,15S-Trihydroxy-Thromboxa-5Z,13E-Dien-1-Oic Acid [endoplasmic_reticulum]. HMR 1316, no gene assigned.
- Prostaglandin D2 [cytoplasm] ⇌ Prostaglandin D2 [endoplasmic_reticulum]. HMR 1331, no gene assigned.
- Timnodonic Acid C20:5, N-3 [cytoplasm] ⇌ Timnodonic Acid C20:5, N-3 [endoplasmic_reticulum]. HMR 2569, no gene assigned.
- 6-Phospho-D-Gluconate [cytoplasm] ⇌ 6-Phospho-D-Gluconate [endoplasmic_reticulum]. HMR 3953, no gene assigned.
- Retinol [cytoplasm] ⇌ Retinol [endoplasmic_reticulum]. HMR 6629, no gene assigned.
- Dolichyl Phosphate [endoplasmic_reticulum] → Dolichyl Phosphate [cytoplasm]. HMR 7257, no gene assigned.
- Estrone 3-Sulfate [cytoplasm] ⇌ Estrone 3-Sulfate [endoplasmic_reticulum]. HMR 7944, no gene assigned.
- Pregnenolone Sulfate [cytoplasm] ⇌ Pregnenolone Sulfate [endoplasmic_reticulum]. HMR 7947, no gene assigned.
- Cholesterol Sulfate [cytoplasm] ⇌ Cholesterol Sulfate [endoplasmic_reticulum]. HMR 7949, no gene assigned.
- 1,2-Diacylglycerol-Ld-Pe-Pool [endoplasmic_reticulum] → 1,2-Diacylglycerol-Ld-Pe-Pool [cytoplasm]. HMR 9625, no gene assigned.
- Sulfate [endoplasmic_reticulum] ⇌ Sulfate [cytoplasm]. HMR 9626, no gene assigned.
- Galactosyl Glucosyl Ceramide [endoplasmic_reticulum] ⇌ Galactosyl Glucosyl Ceramide [cytoplasm]. HMR 9627, no gene assigned.
- Glutathione Disulfide (Oxidized Glutathione) [endoplasmic_reticulum] ⇌ Glutathione Disulfide (Oxidized Glutathione) [cytoplasm]. HMR 9628, no gene assigned.
- Glycophosphatidylinositol (Gpi) Signal Sequence (C-Terminal Peptide) [endoplasmic_reticulum] ⇌ Glycophosphatidylinositol (Gpi) Signal Sequence (C-Terminal Peptide) [cytoplasm]. HMR 9629, no gene assigned.
- M3Gacpail Prot Heparan Sulfate [endoplasmic_reticulum] ⇌ M3Gacpail Prot Heparan Sulfate [cytoplasm]. HMR 9630, no gene assigned.
- ({[(mannosyl),(phosphoethanolaminyl)]-dimannosyl},{phosphoethanolaminyl})-mannosyl-glucosaminyl-acylphosphatidylinositol-Protein (M4B) [endoplasmic_reticulum] ⇌ ({[(mannosyl),(phosphoethanolaminyl)]-dimannosyl},{phosphoethanolaminyl})-mannosyl-glucosaminyl-acylphosphatidylinositol-Protein (M4B) [cytoplasm]. HMR 9631, no gene assigned.
- Ethanolamine Phosphate [endoplasmic_reticulum] ⇌ Ethanolamine Phosphate [cytoplasm]. HMR 9634, no gene assigned.
- Deoxycholoyl Coenzyme A [endoplasmic_reticulum] ⇌ Deoxycholoyl Coenzyme A [cytoplasm]. HMR 9716, no gene assigned.
- H+ [cytoplasm] ⇌ H+ [endoplasmic_reticulum]. H transporter, endoplasmic reticulum, no gene assigned.
- Lanosterol [endoplasmic_reticulum] → Lanosterol [cytoplasm]. Transport of Lanosterol, Endoplasmic Reticulum, no gene assigned. no evidence found for specific transporter
- Leukotriene A4 [cytoplasm] ⇌ Leukotriene A4 [endoplasmic_reticulum]. Leukotriene intracellular transport, no gene assigned. unknown mechanism, presumed diffusion NJ
- Leukotriene B4 [cytoplasm] ⇌ Leukotriene B4 [endoplasmic_reticulum]. Leukotriene intracellular transport, no gene assigned. unknown mechanism, presumed diffusion NJ
- Leukotriene D4 [cytoplasm] ⇌ Leukotriene D4 [endoplasmic_reticulum]. Leukotriene intracellular transport, no gene assigned. unknown mechanism, presumed diffusion NJ
- 5Alpha-Cholest-7-En-3Beta-Ol [cytoplasm] ⇌ 5Alpha-Cholest-7-En-3Beta-Ol [endoplasmic_reticulum]. Transport of 5Alpha-Cholest-7-En-3Beta-Ol, Endoplasmatic Reticulum, no gene assigned.
- NADH [cytoplasm] → NADH [endoplasmic_reticulum]. NADH transporter, endoplasmic reticulum, no gene assigned. diffusion - but unidirectional uptake into ER (to avoid loops w/ NAD/NADP) NJ
- NADPH [cytoplasm] → NADPH [endoplasmic_reticulum]. NADPH transporter, endoplasmic reticulum, no gene assigned. diffusion - but unidirectional uptake into ER (to avoid loops w/ NAD/NADP) NJ
- NADP+ [endoplasmic_reticulum] → NADP+ [cytoplasm]. NADP transporter, endoplasmic reticulum, no gene assigned. diffusion - but unidirectional output from ER (to avoid loops w/ NAD/NADP) NJ
- NAD+ [endoplasmic_reticulum] → NAD+ [cytoplasm]. NAD transporter, endoplasmic reticulum, no gene assigned. diffusion - but unidirectional output from ER (to avoid loops w/ NAD/NADP) NJ
- Ammonium [cytoplasm] ⇌ Ammonium [endoplasmic_reticulum]. Ammonia Er Transport, Diffusion, no gene assigned.
- Oxygen [cytoplasm] ⇌ Oxygen [endoplasmic_reticulum]. O2  transport  endoplasmic reticulum, no gene assigned.
- Phosphatidate [cytoplasm] ⇌ Phosphatidate [endoplasmic_reticulum]. Phosphatidate scramblase, no gene assigned.
- Phosphatidylcholine [cytoplasm] ⇌ Phosphatidylcholine [endoplasmic_reticulum]. Phosphatidylcholine scramblase, no gene assigned.
- Phosphatidylethanolamine [cytoplasm] ⇌ Phosphatidylethanolamine [endoplasmic_reticulum]. Phosphatidylethanolamine scramblase, no gene assigned.
- Phytoceramide [cytoplasm] → Phytoceramide [endoplasmic_reticulum]. Phytoceramide Transport, Endoplasmatic Reticulum, no gene assigned.
- Phytosphingosine [endoplasmic_reticulum] → Phytosphingosine [cytoplasm]. Phytosphingosine Transport, from Er to Cytosol (Flippase?), no gene assigned.
- Diphosphate [cytoplasm] ⇌ Diphosphate [endoplasmic_reticulum]. Diphosphate transporter, endoplasmic reticulum, no gene assigned.
- Pregnenolone [cytoplasm] ⇌ Pregnenolone [endoplasmic_reticulum]. Pregnenolone intracellular transport, no gene assigned. unknown mechanism NJ
- Prostaglandin E2 [endoplasmic_reticulum] ⇌ Prostaglandin E2 [cytoplasm]. Transport of Prostaglandin E2, Endoplasmatic Reticulum, no gene assigned.
- Prostaglandin I2 [cytoplasm] ⇌ Prostaglandin I2 [endoplasmic_reticulum]. Prostaglandin I2 transport (ER), no gene assigned.
- Myo-Inositol [cytoplasm] → Myo-Inositol [endoplasmic_reticulum]. Transport reaction, no gene assigned.
- Alpha-D-Ribose 5-Phosphate [cytoplasm] ⇌ Alpha-D-Ribose 5-Phosphate [endoplasmic_reticulum]. Free diffusion, no gene assigned.
- D-Ribulose 5-Phosphate [cytoplasm] ⇌ D-Ribulose 5-Phosphate [endoplasmic_reticulum]. Free diffusion, no gene assigned.
- Uridine-5'-Diphosphate-Glucose [cytoplasm] ⇌ Uridine-5'-Diphosphate-Glucose [endoplasmic_reticulum]. Postulated transport reaction, no gene assigned.
- Uridine-5'-Diphosphate-Glucose [cytoplasm] + Uridine-5'-Monophosphate [endoplasmic_reticulum] ⇌ Uridine-5'-Diphosphate-Glucose [endoplasmic_reticulum] + Uridine-5'-Monophosphate [cytoplasm]. UDP-Glc endoplasmic reticulum transport via CMP antiport, no gene assigned.
- Uridine-5'-Diphosphate-Alpha-D-Xylose [cytoplasm] + Uridine-5'-Monophosphate [endoplasmic_reticulum] ⇌ Uridine-5'-Diphosphate-Alpha-D-Xylose [endoplasmic_reticulum] + Uridine-5'-Monophosphate [cytoplasm]. UDP-Xyl endoplasmic reticular transport via CMP antiport, no gene assigned.
- Uridine-5'-Monophosphate [cytoplasm] ⇌ Uridine-5'-Monophosphate [endoplasmic_reticulum]. UMP transport (ER), no gene assigned.
- Uridine-5'-Diphosphate-N-Acetyl-Alpha-D-Glucosamine [cytoplasm] + Uridine-5'-Monophosphate [endoplasmic_reticulum] → Uridine-5'-Diphosphate-N-Acetyl-Alpha-D-Glucosamine [endoplasmic_reticulum] + Uridine-5'-Monophosphate [cytoplasm]. Drug/Metabolite Transporter (DMT) TCDB:2.A.7.12.7, encoded by SLC35A3. UGLCNACtg but different compartment
- Cytidine 5'-Monophosphate [cytoplasm] ⇌ Cytidine 5'-Monophosphate [endoplasmic_reticulum]. Postulated Transport Reaction, no gene assigned.
- N-Acetyl-D-Glucosamine [cytoplasm] ⇌ N-Acetyl-D-Glucosamine [endoplasmic_reticulum]. Postulated transport reaction, no gene assigned.
- N-Acetyl-D-Glucosamine [lysosome] ⇌ N-Acetyl-D-Glucosamine [endoplasmic_reticulum]. Transport Reaction, no gene assigned.
- Arachidonate [lysosome] → Arachidonate [endoplasmic_reticulum]. Transport reaction, no gene assigned.
- Hexadecanoate (N-C16:0) [lysosome] → Hexadecanoate (N-C16:0) [endoplasmic_reticulum]. Transport Reaction, no gene assigned.
- N-Acetyl-D-Mannosamine [endoplasmic_reticulum] → N-Acetyl-D-Mannosamine [extracellular]. Postulated transport reaction, no gene assigned.
- Cholate [cytoplasm] ⇌ Cholate [endoplasmic_reticulum]. Active transport, no gene assigned.
- Choloyl Coenzyme A [endoplasmic_reticulum] ⇌ Choloyl Coenzyme A [cytoplasm]. Postulated transport reaction, no gene assigned.
- Chenodeoxycholate [cytoplasm] ⇌ Chenodeoxycholate [endoplasmic_reticulum]. Facilitated diffusion, no gene assigned.
- 3Alpha,7Alpha-Dihydroxy-5Beta-Cholestanate [cytoplasm] → 3Alpha,7Alpha-Dihydroxy-5Beta-Cholestanate [endoplasmic_reticulum]. Transport reaction, no gene assigned.
- 3Alpha,7Alpha,12Alpha-Trihydroxy-5Beta-Cholestanoate [cytoplasm] → 3Alpha,7Alpha,12Alpha-Trihydroxy-5Beta-Cholestanoate [endoplasmic_reticulum]. Transport reaction, no gene assigned.
- Chenodeoxycholoyl Coenzyme A [endoplasmic_reticulum] ⇌ Chenodeoxycholoyl Coenzyme A [cytoplasm]. Transport reaction, no gene assigned.
- Cholesterol [lysosome] ⇌ Cholesterol [endoplasmic_reticulum]. Vesicular Transport, no gene assigned.
- Cholesterol [endoplasmic_reticulum] ⇌ Cholesterol [cytoplasm]. Transport of cholesterol into the cytosol, no gene assigned. newly synthesized cholesterol may either be incorporated into membrane or transported out of enterocytes.
- Cytidine-5'-Diphosphatecholine [cytoplasm] ⇌ Cytidine-5'-Diphosphatecholine [endoplasmic_reticulum]. Vesicular transport, no gene assigned.
- Hexadecenoate (N-C16:1) [lysosome] → Hexadecenoate (N-C16:1) [endoplasmic_reticulum]. Vesicular transport, no gene assigned.
- Linoleic Coenzyme A [cytoplasm] ⇌ Linoleic Coenzyme A [endoplasmic_reticulum]. Transport reaction, no gene assigned.
- Sulfotaurolithocholate [cytoplasm] + ATP [cytoplasm] + H2O [cytoplasm] → Sulfotaurolithocholate [extracellular] + ADP [cytoplasm] + H+ [cytoplasm] + Orthophosphate [cytoplasm]. ATP-binding Cassette (ABC) TCDB:3.A.1.208.8, encoded by ABCC1.
- Sodium [cytoplasm] + Orthophosphate [cytoplasm] ⇌ Sodium [endoplasmic_reticulum] + Orthophosphate [endoplasmic_reticulum]. Utilized transport, no gene assigned.
- Uridine-5'-Diphosphate-Glucuronate [cytoplasm] ⇌ Uridine-5'-Diphosphate-Glucuronate [endoplasmic_reticulum]. Utilized transport, no gene assigned.
- Orthophosphate [endoplasmic_reticulum] + Diphosphate [cytoplasm] ⇌ Orthophosphate [cytoplasm] + Diphosphate [endoplasmic_reticulum]. Utilized transport, no gene assigned.
- Gamma-Linolenoyl Coenzyme A [cytoplasm] ⇌ Gamma-Linolenoyl Coenzyme A [endoplasmic_reticulum]. Utilized transport, no gene assigned.
- Dihomo-Gamma-Linolenyl Coenzyme A [cytoplasm] ⇌ Dihomo-Gamma-Linolenyl Coenzyme A [endoplasmic_reticulum]. Utilized transport, no gene assigned.
- 13-Cis-Retinoyl Glucuronide [endoplasmic_reticulum] → 13-Cis-Retinoyl Glucuronide [cytoplasm]. Retinoyl glucuronide efflux (13-cis) from ER, no gene assigned.
- 13-Cis-Retinoyl Glucuronide [cytoplasm] → 13-Cis-Retinoyl Glucuronide [extracellular]. Retinoyl glucuronide efflux (13-cis), no gene assigned.
- Retinoyl Glucuronide [endoplasmic_reticulum] → Retinoyl Glucuronide [cytoplasm]. Retinoyl glucuronide efflux from ER, no gene assigned.
- All-Trans-Retinoate [cytoplasm] → All-Trans-Retinoate [endoplasmic_reticulum]. Retinoic acid transport in ER, no gene assigned.
- 13-Cis-Retinoate [cytoplasm] → 13-Cis-Retinoate [endoplasmic_reticulum]. Retinoic acid transport in ER (13-cis), no gene assigned.
- R Total [cytoplasm] ⇌ R Total [endoplasmic_reticulum]. Fatty Acid Intracellular Transport, no gene assigned.
- (2S,3R)-2-Azaniumyl-3-Hydroxyoctadecyl Phosphate [cytoplasm] ⇌ (2S,3R)-2-Azaniumyl-3-Hydroxyoctadecyl Phosphate [endoplasmic_reticulum]. SPH1Ptr, no gene assigned. PMID 15585321. unknown mechanism for transport, may be vesicular/caveolar/other ... intracellular transport and extracellular export mechanisms must exist - see for example: PMID: 15585321 NJ
- Sphinganine [endoplasmic_reticulum] ⇌ Sphinganine [cytoplasm]. Sphinganine intracellular transport, no gene assigned. unknown mechanism - reflects interaction between different stages of endosomes and cytoplasm NJ
- Sphingosine [cytoplasm] ⇌ Sphingosine [endoplasmic_reticulum]. Sphingosine intracellular transport, no gene assigned. unknown mechanism, however sphingosine manages to get in different compartments of cells. NOT presumed to be flip-flop. NJ
- Sphingosine 1-Phosphate [cytoplasm] ⇌ Sphingosine 1-Phosphate [endoplasmic_reticulum]. Sphingosine-1-phosphate transport, no gene assigned. PMID 10751414, 15585321. unknown mechanism, however sphs1p is known to have intracellular and extracellular activity and signal transduction functions (PMID: 10751414 or PMID: 15585321). NJ
- Squalene [endoplasmic_reticulum] → Squalene [cytoplasm]. SQLtr, no gene assigned. Lipids, retinyl palmitate, squalene and non-cholesterol sterols were measured at baseline and after 3, 4, 6, 9, 12 and 24 h postprandially in plasma, chylomicron, VLDL and VLDL bottom and, in six randomly chosen subjects, also in IDL, LDL and HDL. In the fasting samples, squalene was mainly transported in LDL and HDL, whereas in squalene-supplemented postprandium most of squalene was carried in the triglyceride-rich lipoproteins. Postprandial squalene and retinyl palmitate curves closely resembled each other. After the squalene-enriched dietary fat load, squalene was significantly increased co
- Testosterone 3-Glucosiduronic Acid [cytoplasm] ⇌ Testosterone 3-Glucosiduronic Acid [endoplasmic_reticulum]. Glucuronidated compound transport, no gene assigned. unknown mechanism, however glucuronidated metabolites need to get out of the cell NJ
- Testosterone [endoplasmic_reticulum] ⇌ Testosterone [cytoplasm]. Testosterone intracellular transport, no gene assigned. PMID 12770731. specific mechanism not known, proton dependence for trans-mit transport has been suggested, however directionality and stoichiometry has not yet been elucidated. see PMID: 12770731 and others NJ
- Thromboxane A2 [cytoplasm] ⇌ Thromboxane A2 [endoplasmic_reticulum]. Thromboxane A2 intracellular transport, no gene assigned. unknown mechanism for transport - known to be secreted from cells - unknown mechanism or pathway, TXA2tr -> TXA2te to get to EC space NJ
- Uridine-5'-Diphosphate-D-Galactose [cytoplasm] → Uridine-5'-Diphosphate-D-Galactose [endoplasmic_reticulum]. UDPgalactose Transport, Endoplasmatic Reticulum, no gene assigned.
- ATP [endoplasmic_reticulum] + H2O [endoplasmic_reticulum] + W-Hydroxyl Arachidonic Acid [endoplasmic_reticulum] → ADP [endoplasmic_reticulum] + H+ [endoplasmic_reticulum] + Orthophosphate [endoplasmic_reticulum] + W-Hydroxyl Arachidonic Acid [cytoplasm]. Transport of W-Hydroxyl Arachidonic Acid, Intracellular, no gene assigned. energy required for efflux of long chain fatty acids. We surmised that E. coli already possesses the ability to secrete FFA via native drug efflux pumps or other transport machinery and sought to identify the genes responsible in this study such that they could be overexpressed to allow improved production of FFA.
- W Hydroxy Testosterone [cytoplasm] ⇌ W Hydroxy Testosterone [endoplasmic_reticulum]. Omega Hydroxy Testosterone Transport, no gene assigned.
- (24S)-24-Hydroxycholesterol [endoplasmic_reticulum] → (24S)-24-Hydroxycholesterol [cytoplasm]. Transport of (24S)-24-Hydroxycholesterol, Endoplasmatic Reticulum, within Lipoproteins, no gene assigned. Lipids, retinyl palmitate, squalene and non-cholesterol sterols were measured at baseline and after 3, 4, 6, 9, 12 and 24 h postprandially in plasma, chylomicron, VLDL and VLDL bottom and, in six randomly chosen subjects, also in IDL, LDL and HDL. In the fasting samples, squalene was mainly transported in LDL and HDL, whereas in squalene-supplemented postprandium most of squalene was carried in the triglyceride-rich lipoproteins. Postprandial squalene and retinyl palmitate curves closely resembled each other. After the squalene-enriched dietary fat load, squalene was significantly increased co
- 25-Hydroxycholesterol [endoplasmic_reticulum] → 25-Hydroxycholesterol [cytoplasm]. Transport of 25-Hydroxycholesterol, Endoplasmatic Reticulum, within Lipoproteins, no gene assigned. Lipids, retinyl palmitate, squalene and non-cholesterol sterols were measured at baseline and after 3, 4, 6, 9, 12 and 24 h postprandially in plasma, chylomicron, VLDL and VLDL bottom and, in six randomly chosen subjects, also in IDL, LDL and HDL. In the fasting samples, squalene was mainly transported in LDL and HDL, whereas in squalene-supplemented postprandium most of squalene was carried in the triglyceride-rich lipoproteins. Postprandial squalene and retinyl palmitate curves closely resembled each other. After the squalene-enriched dietary fat load, squalene was significantly increased co
- 7Alpha,12Alpha-Dihydroxycholest-4-En-3-One [cytoplasm] ⇌ 7Alpha,12Alpha-Dihydroxycholest-4-En-3-One [endoplasmic_reticulum]. Lipid, flip-flop intracellular transport, no gene assigned. PMID 12840657. cholesterol precursor, transport by "diffusion" -> actually beleived to be flip-flop mechanism (PMID: 12840657). NJ
- (24S)-7Alpha,24-Dihydroxycholesterol [endoplasmic_reticulum] ⇌ (24S)-7Alpha,24-Dihydroxycholesterol [cytoplasm]. 24 trihydroxy cholesterol transport, no gene assigned. unknown mechanism NJ
- 7Alpha,25-Dihydroxycholesterol [endoplasmic_reticulum] ⇌ 7Alpha,25-Dihydroxycholesterol [cytoplasm]. 25 trihydroxy cholesterol transport, no gene assigned. unknown mechanism NJ
- 7Alpha,27-Dihydroxycholesterol [endoplasmic_reticulum] ⇌ 7Alpha,27-Dihydroxycholesterol [cytoplasm]. 27 trihydroxy cholesterol transport, no gene assigned. unknown mechanism NJ
- 3Alpha-Hydroxy-5Beta-Androstan-17-One [endoplasmic_reticulum] + ATP [cytoplasm] + H2O [cytoplasm] → ADP [cytoplasm] + 3Alpha-Hydroxy-5Beta-Androstan-17-One [cytoplasm] + H+ [cytoplasm] + Orthophosphate [cytoplasm]. Transport of 3Alpha-Hydroxy-5Beta-Androstan-17-One, Endoplasmatic Reticulum, no gene assigned. Our studies indicate that several sex-steroid hormones are substrates for P-gp-mediated transport and are also able to induce P-gp expression at both the protein and mRNA level in vitro. Stimulation of P-gp ATPase catalytic activity by steroid hormones was also observed, suggesting physical interactions and identifying a need for further investigations to understand the in vivo effects of endogenous and synthetic steroid hormones on the expression and function of P-gp. Transport mechanism similar to extracellular space is assumed.
- 3Alpha-Hydroxy-5Beta-Androstan-17-One [cytoplasm] ⇌ 3Alpha-Hydroxy-5Beta-Androstan-17-One [endoplasmic_reticulum]. HMR 9177, no gene assigned.
- ATP [endoplasmic_reticulum] + H2O [endoplasmic_reticulum] + 7Alpha-Hydroxycholest-4-En-3-One [endoplasmic_reticulum] → ADP [endoplasmic_reticulum] + H+ [endoplasmic_reticulum] + Orthophosphate [endoplasmic_reticulum] + 7Alpha-Hydroxycholest-4-En-3-One [cytoplasm]. Active transport, no gene assigned.
- 7Alpha-Hydroxycholest-4-En-3-One [cytoplasm] ⇌ 7Alpha-Hydroxycholest-4-En-3-One [endoplasmic_reticulum]. Lipid, flip-flop intracellular transport, no gene assigned. PMID 12840657. cholesterol precursor, transport by "diffusion" -> actually beleived to be flip-flop mechanism (PMID: 12840657). NJ

Subsystem: Transport, endoplasmic reticular